119856.8 (emmamglass/Bacterial_Pathogens_GENRE_Database): Metabolism of xenobiotics by cytochrome P450
Organism: Francisella tularensis subsp. tularensis
24 reactions and 6 genes.
The model file names no subsystems; reactions are grouped by the subsystem or pathway that their identifiers have in BiGG, VMH, KEGG or MetaCyc, so a group may be only a fragment of its pathway.
Gene identifiers with a prefix, such as ftd:AS84_291, appear to be sequence matches in KEGG and can belong to other species.

reaction | equation | compartment | EC | gene rule | PMID
rxn32682_c: Trichloroethanol:NAD+ oxidoreductase | Chloral hydrate + NADH + H+ <=> Trichloroethanol + H2O + NAD | cytosol | 1.1.1.1 | ftd:AS84_291 or efa:EF0111 | -
rxn16246_c: glutathione-S-transferase | 2,3-Epoxyaflatoxin B1 + GSH <=> Aflatoxin B1exo-8,9-epoxide-GSH | cytosol | 2.5.1.18 | calo:Cal7507_4477 or ome:OLMES_2848 or cep:Cri9333_1664 | -
rxn04895_c: 1,1-Dichloroethylene-Epoxide:Glutathione S-(Chloroepoxyethyl)Transferase [2-(S-Glutathionyl)Acetyl-Chloride-Forming] | 2,2-Dichlorooxirane + GSH <=> 2-(S-Glutathionyl)acetyl chloride + H+ + Cl- | cytosol | 2.5.1.18 | calo:Cal7507_4477 or ome:OLMES_2848 or cep:Cri9333_1664 | -
rxn04903_c: Trichloroethene:Glutathione S-(1,2-Dichlorovinyl)Transferase | TCE + GSH <=> DCVG + H+ + Cl- | cytosol | 2.5.1.18 | calo:Cal7507_4477 or ome:OLMES_2848 or cep:Cri9333_1664 | -
rxn07181_c: 2-(S-Glutathionyl)Acetyl-Chloride:Glutathione 2-(S-Glutathionyl)Acetyltransferase | GSH + 2-(S-Glutathionyl)acetyl chloride <=> 2-(S-Glutathionyl)acetyl glutathione + H+ + Cl- | cytosol | 2.5.1.18 | calo:Cal7507_4477 or ome:OLMES_2848 or cep:Cri9333_1664 | -
rxn04896_c: Chloroacetyl-Chloride:Glutathione S-Chloroacetyltransferase | Chloroacetyl chloride + GSH <=> S-(2-Chloroacetyl)glutathione + H+ + Cl- | cytosol | 2.5.1.18 | calo:Cal7507_4477 or ome:OLMES_2848 or cep:Cri9333_1664 | -
rxn04832_c: 1-Nitro-5-Hydroxy-6-Glutathionyl-5,6-Dihydronaphthalene Glutathione-Lyase (Epoxide-Forming) | 1-Nitronaphthalene-5,6-oxide + GSH <=> 1-Nitro-5-hydroxy-6-glutathionyl-5,6-dihydronaphthalene | cytosol | 2.5.1.18 | calo:Cal7507_4477 or ome:OLMES_2848 or cep:Cri9333_1664 | -
rxn04830_c: 1-Nitro-7-Hydroxy-8-Glutathionyl-7,8-Dihydronaphthalene Glutathione-Lyase (Epoxide-Forming) | 1-Nitronaphthalene-7,8-oxide + GSH <=> 1-Nitro-7-hydroxy-8-glutathionyl-7,8-dihydronaphthalene | cytosol | 2.5.1.18 | calo:Cal7507_4477 or ome:OLMES_2848 or cep:Cri9333_1664 | -
rxn04873_c: 2,3-Dihydro-2-S-Glutathionyl-3-Hydroxy Bromobenzene Glutathione-Lyase (Epoxide-Forming) | Bromobenzene-2,3-oxide + GSH <=> 2,3-Dihydro-2-S-glutathionyl-3-hydroxy bromobenzene | cytosol | 2.5.1.18 | calo:Cal7507_4477 or ome:OLMES_2848 or cep:Cri9333_1664 | -
rxn15652_c: 7,8-dihydro-7-hydroxy-8-S-glutathionyl-benzo[a]pyrene hydrolase | Benzo[a]pyrene-cis-7,8-dihydrodiol + GSH <=> 7,8-Dihydro-7-hydroxy-8-S-glutathionyl-benzo[a]pyrene + H2O | cytosol | 2.5.1.18 | calo:Cal7507_4477 or ome:OLMES_2848 or cep:Cri9333_1664 | -
rxn04811_c: (1S)-Hydroxy-(2S)-Glutathionyl-1,2-Dihydronaphthalene Glutathione-Lyase (Epoxide-Forming) | (1S,2R)-Naphthalene epoxide + GSH <=> (1S)-Hydroxy-(2S)-glutathionyl-1,2-dihydronaphthalene | cytosol | 2.5.1.18 | calo:Cal7507_4477 or ome:OLMES_2848 or cep:Cri9333_1664 | -
rxn04894_c: S-(2,2-Dichloro-1-Hydroxy)Ethyl-Glutathione 2,2-Dichloroacetaldehyde-Lyase (Glutathione-Forming) | 2,2-Dichloroacetaldehyde + GSH <=> S-(2,2-Dichloro-1-hydroxy)ethyl glutathione | cytosol | 2.5.1.18 | calo:Cal7507_4477 or ome:OLMES_2848 or cep:Cri9333_1664 | -
rxn04886_c: 4,5-Dihydro-4-Hydroxy-5-S-Glutathionyl-Benzo[A]Pyrene Glutathione-Lyase (Epoxide-Forming) | Benzo[a]pyrene-4,5-oxide + GSH <=> 4,5-Dihydro-4-hydroxy-5-S-glutathionyl-benzo[a]pyrene | cytosol | 2.5.1.18 | calo:Cal7507_4477 or ome:OLMES_2848 or cep:Cri9333_1664 | -
rxn31883_c: 2-Bromoacetaldehyde:Glutathione S-(Formylmethyl)Transferase | 2-Bromoacetaldehyde + GSH <=> HBr + S-(Formylmethyl)glutathione + H+ | cytosol | 2.5.1.18 | calo:Cal7507_4477 or ome:OLMES_2848 or cep:Cri9333_1664 | -
rxn32152_c: 1,2-Dibromoethane:Glutathione Ethylenetransferase | 1,2-Dibromoethane + GSH <=> Glutathione episulfonium ion + H+ + 2 HBr | cytosol | 2.5.1.18 | calo:Cal7507_4477 or ome:OLMES_2848 or cep:Cri9333_1664 | -
rxn04810_c: (1R)-Glutathionyl-(2R)-Hydroxy-1,2-Dihydronaphthalene Glutathione-Lyase (Epoxide-Forming) | GSH + (1S,2R)-Naphthalene epoxide <=> (1R)-Glutathionyl-(2R)-hydroxy-1,2-dihydronaphthalene | cytosol | 2.5.1.18 | calo:Cal7507_4477 or ome:OLMES_2848 or cep:Cri9333_1664 | -
rxn04872_c: 3,4-Dihydro-3-Hydroxy-4-S-Glutathionyl Bromobenzene Glutathione-Lyase (Epoxide-Forming) | Bromobenzene-3,4-oxide + GSH <=> 3,4-Dihydro-3-hydroxy-4-S-glutathionyl bromobenzene | cytosol | 2.5.1.18 | calo:Cal7507_4477 or ome:OLMES_2848 or cep:Cri9333_1664 | -
rxn04833_c: 1-Nitro-5-Glutathionyl-6-Hydroxy-5,6-Dihydronaphthalene Glutathione-Lyase (Epoxide-Forming) | GSH + 1-Nitronaphthalene-5,6-oxide <=> 1-Nitro-5-glutathionyl-6-hydroxy-5,6-dihydronaphthalene | cytosol | 2.5.1.18 | calo:Cal7507_4477 or ome:OLMES_2848 or cep:Cri9333_1664 | -
rxn04809_c: (1R)-Hydroxy-(2R)-Glutathionyl-1,2-Dihydronaphthalene Glutathione-Lyase (Epoxide-Forming) | (1R,2S)-Naphthalene epoxide + GSH <=> (1R)-Hydroxy-(2R)-glutathionyl-1,2-dihydronaphthalene | cytosol | 2.5.1.18 | calo:Cal7507_4477 or ome:OLMES_2848 or cep:Cri9333_1664 | -
rxn04831_c: 1-Nitro-7-Glutathionyl-8-Hydroxy-7,8-Dihydronaphthalene Glutathione-Lyase (Epoxide-Forming) | GSH + 1-Nitronaphthalene-7,8-oxide <=> 1-Nitro-7-glutathionyl-8-hydroxy-7,8-dihydronaphthalene | cytosol | 2.5.1.18 | calo:Cal7507_4477 or ome:OLMES_2848 or cep:Cri9333_1664 | -
rxn16252_c: R09415 | 6-[2,3-Dihydroxy-1-(hydroxymethyl)propyl]-1,2-dihydro-7-hydroxy-9-methoxy-cyclopenta[c][1]benzopyran-3,4-dione => 2 H+ + alpha-(1,2-Dihydroxyethyl)-1,2,3,4-tetrahydro-7-hydroxy-9-methoxy-3,4-dioxocyclopenta[c][1]benzopyran-6-acetaldehyde | cytosol | - | mbj:KQ51_00727 | -
rxn16250_c: R09413 | alpha-(1,2-Dihydroxyethyl)-1,2,3,4-tetrahydro-7-hydroxy-9-methoxy-3,4-dioxocyclopenta[c][1]benzopyran-6-acetaldehyde => 2 H+ + Aflatoxin B1 dialdehyde | cytosol | - | mbj:KQ51_00727 | -
rxn16251_c: R09414 | 6-[2,3-Dihydroxy-1-(hydroxymethyl)propyl]-1,2-dihydro-7-hydroxy-9-methoxy-cyclopenta[c][1]benzopyran-3,4-dione => 2 H+ + 1,2,3,4-Tetrahydro-alpha,7-dihydroxy-beta-(hydroxymethyl)-9-methoxy-3,4-dioxocyclopenta[c][1]benzopyran-6-propanal | cytosol | - | mbj:KQ51_00727 | -
rxn16249_c: R09412 | 1,2,3,4-Tetrahydro-alpha,7-dihydroxy-beta-(hydroxymethyl)-9-methoxy-3,4-dioxocyclopenta[c][1]benzopyran-6-propanal => Aflatoxin B1 dialdehyde + 2 H+ | cytosol | - | mbj:KQ51_00727 | -